One subsystem of AGORA2 Enterococcus faecalis B2557, a genome-scale metabolic model of Enterococcus faecalis B2557, version 2.01: 5 reactions and 5 genes.

reaction | equation | compartment | EC | gene rule | PMID
Hydroxymethylglutaryl CoA synthase | CoA + H+ + Hydroxymethylglutaryl-CoA <=> Acetoacetyl-CoA + Acetyl-CoA + H2O | cytosol | 2.3.3.10 | SA3_RS10890 | -
Mevalonate Kinase (ATP) Cytosol | ATP + (R)-mevalonate => (R)-5-phosphonatomevalonate(3-) + ADP + H+ | cytosol | - | SA3_RS08580 | -
Phosphomevalonate Kinase, Cytosol | (R)-5-phosphonatomevalonate(3-) + ATP => (R)-5-Diphosphomevalonate + ADP | cytosol | - | SA3_RS08570 | -
Diphosphomevalonate Decarboxylase, Cytosol | (R)-5-Diphosphomevalonate + ATP => ADP + CO2 + Isopentenyl diphosphate + phosphate | cytosol | - | SA3_RS08575 | -
Isopentenyl-Diphosphate D-Isomerase | Isopentenyl diphosphate <=> Dimethylallyl diphosphate | cytosol | 5.3.3.2 | SA3_RS08565 | -

Genes: SA3_RS08575, SA3_RS10890, SA3_RS08565, SA3_RS08580, SA3_RS08570

Subsystem: Squalene and cholesterol synthesis